One subsystem of Bifidobacterium longum DJO10A (maitevs/proyecto_redes), a genome-scale metabolic model of Bifidobacterium longum DJO10A: 9 reactions and 10 genes.
The model file names no subsystems; reactions are grouped by the subsystem or pathway that their identifiers have in BiGG, VMH, KEGG or MetaCyc, so a group may be only a fragment of its pathway.

- ATP-energy + Water + L-methionine → S-Adenosyl-L-methionine + Hydrogenphosphate + Diphosphate in the cytosol. Methionine Adenosyltransferase (EC 2.5.1.6), encoded by 6666666.58915.peg.2021.
- O-Acetyl-L-homoserine + Hydrosulfide → Acetate + L-homocysteine in the cytosol. O-acetylhomoserine (thiol)-lyase (EC 2.5.1.49), encoded by (6666666.58915.peg.122 and 6666666.58915.peg.121) or 6666666.58915.peg.710.
- L-homocysteine + L-serine → L-cystathionine + Water in the cytosol. Cystathionine Beta-Synthase (EC 4.2.1.22), encoded by 6666666.58915.peg.952.
- L-cystathionine + Water → L-homocysteine + Ammonium + Pyruvate in the cytosol. Cystathionine b-lyase (EC 4.4.1.8), encoded by 6666666.58915.peg.1657.
- Water + L-cystathionine → Ammonium + 2-Oxobutanoate + L-cysteine + Proton in the cytosol. Cystathionine G-Lyase (EC 4.4.1.1), encoded by 6666666.58915.peg.116.
- L-cysteine + O-Acetyl-L-homoserine → Acetate + L-cystathionine in the cytosol. O-Acetyl-L-homoserine succinate-lyase (adding cysteine) (EC 2.5.1.48), encoded by 6666666.58915.peg.951.
- L-homoserine + Succinyl-CoA → Coenzyme A + O-Succinyl-L-homoserine in the cytosol. Homoserine O-succinyltransferase (EC 2.3.1.46), encoded by 6666666.58915.peg.1168.
- Hydrosulfide + O-Succinyl-L-homoserine → L-homocysteine + Succinate in the cytosol. O-succinylhomoserine lyase (H2S), irreversible (EC 2.5.1.-, 2.5.1.48), encoded by 6666666.58915.peg.951.
- S-Ribosyl-L-homocysteine → 4,5-dihydroxy-2,3-pentanedione + L-homocysteine in the cytosol. S-ribosylhomocysteine cleavage enzyme (EC 4.4.1.21), encoded by 6666666.58915.peg.948.

Genes: 6666666.58915.peg.2021, 6666666.58915.peg.122, 6666666.58915.peg.121, 6666666.58915.peg.710, 6666666.58915.peg.1657, 6666666.58915.peg.1168, 6666666.58915.peg.951, 6666666.58915.peg.116, 6666666.58915.peg.952, 6666666.58915.peg.948

Subsystem: Methionine Metabolism